One subsystem of model (cdalldorf/coralme), a genome-scale metabolic model of Pseudomonas aeruginosa PAO1: 4 reactions and 7 genes.
The model file names no subsystems; reactions are grouped by the subsystem or pathway that their identifiers have in BiGG, VMH, KEGG or MetaCyc, so a group may be only a fragment of its pathway.

reaction | equation | compartment | EC | gene rule | PMID
R R  butanediol dehydrogenase | R R 2 3 Butanediol + NAD+ ⇌ R Acetoin + H+ + NADH | cytosol | 1.1.1.4, 1.1.1.-, 1.1.1.303 | PA4153 or PA4097 | -
HCO3 equilibration reaction | CO2 + H2O ⇌ H+ + Bicarbonate | cytosol | 4.2.1.1 | PA0102 or cynT [PA2053] or PA4676 or PA5540 | -
SAOR | Diacetyl + H+ + NADH → S Acetoin + NAD+ | cytosol | 1.1.1.-, 1.1.1.304, 1.1.1.76 | PA4148 | -
ACTD_1 | Diacetyl + H+ + NADH → R Acetoin + NAD+ | cytosol | 1.1.1.-, 1.1.1.303, 1.1.1.4 | PA4153 or PA4097 | -

Genes: PA4153, PA4097, PA0102, cynT, PA4676, PA5540, PA4148

Subsystem: Butanoate metabolism